A KEGG organism pathway
Organism: Campylobacter lari RM16712 (Prokaryotes > Bacteria > Campylobacterota > Campylobacter)
Genes are placed on KEGG's reference pathway by orthology. The organism may not use every step.

Reactions:
  Phosphatidylcholine => (9Z,12Z,15Z)-Octadecatrienoic acid. Phosphatidylcholine + H2O <=> 1-Acyl-sn-glycero-3-phosphocholine + (9Z,12Z,15Z)-Octadecatrienoic acid (R07859, EC 3.1.1.4). Catalysed by phospholipase A1/A2: pldA (UPTC16712_1541).
  Phosphatidylcholine => (9Z,12Z,15Z)-Octadecatrienoic acid. Phosphatidylcholine + H2O <=> 2-Acyl-sn-glycero-3-phosphocholine + (9Z,12Z,15Z)-Octadecatrienoic acid (R07860, EC 3.1.1.32). Catalysed by phospholipase A1/A2: pldA.

Name of this pathway: alpha-Linolenic acid metabolism - Campylobacter lari RM16712
KEGG pathway clm00592
Class: Metabolism > Lipid metabolism
